AGORA2 Clostridium jeddahtimonense CL 2: Ubiquinone and other terpenoid-quinone biosynthesis
Organism: Clostridium jeddahtimonense CL 2
11 reactions and 1 gene.

1. 2-octaprenyl-6-methoxyphenol hydroxylase (anaerobic) (OMPHHX3), EC 1.14.13.-
   2-Octaprenyl-6-methoxyphenol + 2 ATP + 3 H2O + NAD+ → 2-Octaprenyl-6-methoxy-1,4-benzoquinol + 2 ADP + 3 H+ + NADH + 2 phosphate  (cytosol)

2. 2-Octaprenyl-6-methoxy-benzoquinol methylase (OMBZLM), EC 2.1.1.201
   2-Octaprenyl-6-methoxy-1,4-benzoquinol + S-Adenosyl-L-methionine → 2-Octaprenyl-3-methyl-6-methoxy- 1,4-benzoquinol + S-Adenosyl-L-homocysteine + H+  (cytosol)
   MetaNetX MNXR69584

3. 2-Octaprenyl-3-methyl-6-methoxy-1,4-benzoquinol hydroxylase (anaerobic) (OMMBLHX3), EC 1.14.13.-
   2-Octaprenyl-3-methyl-6-methoxy- 1,4-benzoquinol + 2 ATP + 3 H2O + NAD+ → 2-Octaprenyl-3-methyl-5-hydroxy-6-methoxy-1,4-benzoquinol + 2 ADP + 3 H+ + NADH + 2 phosphate  (cytosol)
   MetaNetX MNXR69587

4. 3-Dimethylubiquinonol 3-methyltransferase (DMQMT), EC 2.1.1.64
   2-Octaprenyl-3-methyl-5-hydroxy-6-methoxy-1,4-benzoquinol + S-Adenosyl-L-methionine → S-Adenosyl-L-homocysteine + H+ + Ubiquinol-8  (cytosol)
   MetaNetX MNXR1632

5. S-adenosylmethione:2-demthylmenaquinone methyltransferase (menaquinone 7), reversed (AMMQT7rev), EC 2.1.1.163
   S-Adenosyl-L-homocysteine + H+ + Menaquinone 7 → 2-Demethylmenaquinone 7 + S-Adenosyl-L-methionine  (cytosol)
   MetaNetX MNXR81103

6. 1,4-dihydroxy-2-naphthoate polyprenyltransferase (DHNAOT7), EC 2.5.1.74
   2-Demethylmenaquinone 7 + CO2 + NADH + Diphosphate → 1,4-Dihydroxy-2-naphthoate + all-trans-Heptaprenyl diphosphate + NAD+  (cytosol)
   MetaNetX MNXR79883

7. 1,4-dihydroxy-2-naphthoate octaprenyltransferase (DHNAOT4), EC 2.5.1.74
   1,4-Dihydroxy-2-naphthoate + H+ + all-trans-Octaprenyl diphosphate → 2-Demethylmenaquinol 8 + CO2 + Diphosphate  (cytosol)
   MetaNetX MNXR55224

8. S-adenosylmethione:2-demthylmenaquinole methyltransferase (menaquinone 8) (AMMQLT8), EC 2.1.1.163
   2-Demethylmenaquinol 8 + S-Adenosyl-L-methionine → S-Adenosyl-L-homocysteine + H+ + Menaquinol 8  (cytosol)
   MetaNetX MNXR710

9. 2-heptaprenyl-1,4-naphthoquinone methyltransferase (EC 2.1.1.163) (PHYQS), EC 2.1.1.-
   S-Adenosyl-L-methionine + Demethylphylloquinone ⇌ S-Adenosyl-L-homocysteine + H+ + phylloquinone  (cytosol)
   Genes: Clostridium_jeddahtimonense_CL_2.RAST.CDS.714
   MetaNetX MNXR74897

10. S-adenosylmethione:2-demthylmenaquinone methyltransferase (menaquinone 8) (AMMQT8)
   2-Demethylmenaquinone 8 + S-Adenosyl-L-methionine → S-Adenosyl-L-homocysteine + H+ + Menaquinone 8  (cytosol)
   Genes: Clostridium_jeddahtimonense_CL_2.RAST.CDS.714

11. 2-Octaprenylphenol hydroxylase (anaerobic) (OPHHX3)
   2-Octaprenylphenol + 2 ATP + 3 H2O + NAD+ → 2-Octaprenyl-6-hydroxyphenol + 2 ADP + 3 H+ + NADH + 2 phosphate  (cytosol)
   MetaNetX MNXR3981